# Xylene degradation - Bacillus subtilis subsp. subtilis JH642
KEGG pathway bsul00622
Organism: Bacillus subtilis subsp. subtilis JH642 (Prokaryotes > Bacteria > Bacilli > Bacillus)
Derived from the reference map by orthology, which does not show that the pathway is active here.
Class: Metabolism > Xenobiotics biodegradation and metabolism

Reactions:
- 4-Methylcatechol => 2-Hydroxy-5-methyl-cis,cis-muconic semialdehyde. 4-Methylcatechol + Oxygen <=> 2-Hydroxy-5-methyl-cis,cis-muconic semialdehyde (R05295, EC 1.13.11.2). Catalysed by catechol 2,3-dioxygenase: catE (BSUA_00899).
- 2-Hydroxy-5-methyl-cis,cis-muconate <=> 2-Oxo-5-methyl-cis-muconate (R05389, EC 5.3.2.6). Catalysed by 4-oxalocrotonate tautomerase: ywhB (BSUA_03989).
- 2,3-Dihydroxytoluene => 2-Hydroxy-6-keto-2,4-heptadienoate. 2,3-Dihydroxytoluene + Oxygen <=> 2-Hydroxy-6-keto-2,4-heptadienoate (R04089, EC 1.13.11.2). Catalysed by catechol 2,3-dioxygenase: catE.
